Pathway: Biosynthesis of cofactors - Hetaerina americana (American ruby spot damselfly)
KEGG pathway hamr01240
Organism: Hetaerina americana (American ruby spot damselfly) (Eukaryotes > Animals > Insects > other Insecta)
The steps and any description are KEGG's general ones. This genome's genes are matched to them by orthology.
Class: Pathway map

[Heme biosynthesis, animals and fungi, glycine => heme (module M00868, complete in this genome)]
1. Glycine => 5-Aminolevulinate. Succinyl-CoA + Glycine <=> 5-Aminolevulinate + CoA + CO2 (R00830, EC 2.3.1.37). Catalysed by 5-aminolevulinate synthase: Alas (139686967).
2. 5-Aminolevulinate => Porphobilinogen. 2 5-Aminolevulinate <=> Porphobilinogen + 2 H2O (R00036, EC 4.2.1.24). Catalysed by porphobilinogen synthase: Pbgs (139698862).
3. Porphobilinogen => Hydroxymethylbilane. 4 Porphobilinogen + H2O <=> Hydroxymethylbilane + 4 Ammonia (R00084, EC 2.5.1.61). Catalysed by hydroxymethylbilane synthase: Hmbs (139694907).
4. Hydroxymethylbilane => Uroporphyrinogen III. Hydroxymethylbilane <=> Uroporphyrinogen III + H2O (R03165, EC 4.2.1.75). Catalysed by uroporphyrinogen-III synthase: 139688034.
5. Uroporphyrinogen III => Coproporphyrinogen III. Uroporphyrinogen III <=> Coproporphyrinogen III + 4 CO2 (R03197, EC 4.1.1.37). Catalysed by uroporphyrinogen decarboxylase: Urod (139690540).
6. Coproporphyrinogen III => Protoporphyrinogen IX. Coproporphyrinogen III + Oxygen <=> Protoporphyrinogen IX + 2 CO2 + 2 H2O (R03220, EC 1.3.3.3). Catalysed by coproporphyrinogen III oxidase: Coprox (139686666).
7. Protoporphyrinogen IX => Protoporphyrin. Protoporphyrinogen IX + 3 Oxygen <=> Protoporphyrin + 3 Hydrogen peroxide (R03222, EC 1.3.3.4). Catalysed by protoporphyrinogen/coproporphyrinogen III oxidase: Ppox (139687104).
8. Protoporphyrin => Heme. Protoporphyrin + Fe2+ <=> Heme + 2 H+ (R00310, EC 4.98.1.1). Catalysed by protoporphyrin/coproporphyrin ferrochelatase: FeCH (139696154).

[Ubiquinone biosynthesis, eukaryotes, 4-hydroxybenzoate + polyprenyl-PP => ubiquinone (module M00128, complete in this genome)]
1. 4-Hydroxybenzoate + all-trans-Polyprenyl diphosphate => 4-Hydroxy-3-polyprenylbenzoate. all-trans-Polyprenyl diphosphate + 4-Hydroxybenzoate <=> 4-Hydroxy-3-polyprenylbenzoate + Diphosphate (R05000, EC 2.5.1.39). Catalysed by 4-hydroxybenzoate polyprenyltransferase: Coq2 (139697845).
2. 4-Hydroxy-3-polyprenylbenzoate => 3,4-Dihydroxy-5-polyprenylbenzoate. 4-Hydroxy-3-polyprenylbenzoate + 2 Reduced [2Fe-2S] ferredoxin + Oxygen + 2 H+ <=> 3,4-Dihydroxy-5-polyprenylbenzoate + 2 Oxidized [2Fe-2S] ferredoxin + H2O (R08770, EC 1.14.15.45). Catalysed by 4-hydroxy-3-polyprenylbenzoate 5-hydroxylase / 2-methoxy-6-polyprenylphenol 4-hydroxylase: Coq6 (139698913).
3. 3,4-Dihydroxy-5-polyprenylbenzoate => 3-Methoxy-4-hydroxy-5-polyprenylbenzoate. 3,4-Dihydroxy-5-polyprenylbenzoate + S-Adenosyl-L-methionine <=> 3-Methoxy-4-hydroxy-5-polyprenylbenzoate + S-Adenosyl-L-homocysteine (R08771, EC 2.1.1.114). Catalysed by polyprenyldihydroxybenzoate methyltransferase / 3-demethylubiquinol 3-O-methyltransferase: Coq3 (139686508).
4. 3-Methoxy-4-hydroxy-5-polyprenylbenzoate => 2-Polyprenyl-6-methoxyphenol. 3-Methoxy-4-hydroxy-5-polyprenylbenzoate <=> 2-Polyprenyl-6-methoxyphenol + CO2 (R08772, EC 4.1.1.130). Catalysed by 4-hydroxy-3-methoxy-5-polyprenylbenzoate decarboxylase: Coq4 (139690911).
5. 2-Polyprenyl-6-methoxyphenol => 2-Methoxy-6-all-trans-polyprenyl-1,4-benzoquinol. 2-Polyprenyl-6-methoxyphenol + 2 Reduced [2Fe-2S] ferredoxin + Oxygen + 2 H+ <=> 2-Methoxy-6-all-trans-polyprenyl-1,4-benzoquinol + 2 Oxidized [2Fe-2S] ferredoxin + H2O (R13426, EC 1.14.15.46). Catalysed by 4-hydroxy-3-polyprenylbenzoate 5-hydroxylase / 2-methoxy-6-polyprenylphenol 4-hydroxylase: Coq6.
6. 2-Methoxy-6-all-trans-polyprenyl-1,4-benzoquinol => 5-Methoxy-2-methyl-3-(all-trans-polyprenyl)benzene-1,4-diol. S-Adenosyl-L-methionine + 2-Methoxy-6-all-trans-polyprenyl-1,4-benzoquinol <=> S-Adenosyl-L-homocysteine + 5-Methoxy-2-methyl-3-(all-trans-polyprenyl)benzene-1,4-diol (R09737, EC 2.1.1.201). Catalysed by 2-methoxy-6-polyprenyl-1,4-benzoquinol methylase: Coq5 (139693798).
7. 5-Methoxy-2-methyl-3-(all-trans-polyprenyl)benzene-1,4-diol => 2-Polyprenyl-3-methyl-6-methoxy-1,4-benzoquinone. Reaction R13456. No gene is listed for this step.
8. 2-Polyprenyl-3-methyl-6-methoxy-1,4-benzoquinone => 2-Polyprenyl-3-methyl-5-hydroxy-6-methoxy-1,4-benzoquinone. 2-Polyprenyl-3-methyl-6-methoxy-1,4-benzoquinone + NADH + Oxygen <=> 2-Polyprenyl-3-methyl-5-hydroxy-6-methoxy-1,4-benzoquinone + NAD+ + H2O (R13408, EC 1.14.13.253). Catalysed by 3-demethoxyubiquinone 3-hydroxylase (NADH): Coq7 (139691327).
9. 2-Polyprenyl-3-methyl-5-hydroxy-6-methoxy-1,4-benzoquinone => Ubiquinone. 2-Polyprenyl-3-methyl-5-hydroxy-6-methoxy-1,4-benzoquinone + S-Adenosyl-L-methionine <=> Ubiquinone + S-Adenosyl-L-homocysteine (R08781, EC 2.1.1.64). Catalysed by polyprenyldihydroxybenzoate methyltransferase / 3-demethylubiquinol 3-O-methyltransferase: Coq3.

[Pyrimidine ribonucleotide biosynthesis, UMP => UDP/UTP,CDP/CTP (module M00052, complete in this genome)]
1. UMP <=> UDP. ATP + UMP <=> ADP + UDP (R00158, EC 2.7.4.14). Catalysed by UMP-CMP kinase: Cmpk (139696642).
2. UDP <=> UTP. ATP + UDP <=> ADP + UTP (R00156, EC 2.7.4.6). Catalysed by nucleoside-diphosphate kinase: nmdyn-D7 (139687622), awd (139692292), nmdyn-D6 (139698412).
3. UTP => CTP. ATP + UTP + Ammonia <=> ADP + Orthophosphate + CTP (R00571, EC 6.3.4.2). Catalysed by CTP synthase: Ctps (139687913). Alternatively: ATP + UTP + L-Glutamine + H2O <=> ADP + Orthophosphate + CTP + L-Glutamate (R00573, EC 6.3.4.2). Catalysed by CTP synthase: Ctps.
4. CTP <=> CDP. ATP + CDP <=> ADP + CTP (R00570, EC 2.7.4.6). Catalysed by nucleoside-diphosphate kinase: nmdyn-D7, awd, nmdyn-D6.

[C1-unit interconversion, eukaryotes (module M00141, complete in this genome)]
1. Tetrahydrofolate => 5,10-Methylenetetrahydrofolate. 5,10-Methylenetetrahydrofolate + Glycine + H2O <=> Tetrahydrofolate + L-Serine (R00945, EC 2.1.2.1). Catalysed by glycine hydroxymethyltransferase: Shmt (139690217), 139697417.
2. 5,10-Methylenetetrahydrofolate <=> 5,10-Methenyltetrahydrofolate. 5,10-Methylenetetrahydrofolate + NADP+ <=> 5,10-Methenyltetrahydrofolate + NADPH (R01220, EC 1.5.1.5). Catalysed by methylenetetrahydrofolate dehydrogenase (NADP+) / methenyltetrahydrofolate cyclohydrolase / formyltetrahydrofolate synthetase: pug (139692899). Alternatively: 5,10-Methylenetetrahydrofolate + NAD+ <=> 5,10-Methenyltetrahydrofolate + NADH (R01218, EC 1.5.1.15). Catalysed by methylenetetrahydrofolate dehydrogenase(NAD+) / 5,10-methenyltetrahydrofolate cyclohydrolase: Nmdmc (139698395).
3. 5,10-Methenyltetrahydrofolate <=> 10-Formyltetrahydrofolate. 5,10-Methenyltetrahydrofolate + H2O <=> 10-Formyltetrahydrofolate + H+ (R01655, EC 3.5.4.9). Catalysed by methylenetetrahydrofolate dehydrogenase (NADP+) / methenyltetrahydrofolate cyclohydrolase / formyltetrahydrofolate synthetase: pug; methylenetetrahydrofolate dehydrogenase(NAD+) / 5,10-methenyltetrahydrofolate cyclohydrolase: Nmdmc.
4. 10-Formyltetrahydrofolate => Tetrahydrofolate. Tetrahydrofolate + Formate + ATP <=> ADP + Orthophosphate + 10-Formyltetrahydrofolate (R00943, EC 6.3.4.3). Catalysed by methylenetetrahydrofolate dehydrogenase (NADP+) / methenyltetrahydrofolate cyclohydrolase / formyltetrahydrofolate synthetase: pug.

[Coenzyme A biosynthesis, pantothenate => CoA (module M00120, complete in this genome)]
1. Pantothenate => D-4'-Phosphopantothenate. ATP + Pantothenate <=> ADP + D-4'-Phosphopantothenate (R03018, EC 2.7.1.33). Catalysed by type II pantothenate kinase: fbl (139689901).
2. D-4'-Phosphopantothenate => (R)-4'-Phosphopantothenoyl-L-cysteine. ATP + D-4'-Phosphopantothenate + L-Cysteine <=> AMP + Diphosphate + (R)-4'-Phosphopantothenoyl-L-cysteine (R04230, EC 6.3.2.51). Catalysed by phosphopantothenate---cysteine ligase (ATP): Ppcs (139690874).
3. (R)-4'-Phosphopantothenoyl-L-cysteine => Pantetheine 4'-phosphate. (R)-4'-Phosphopantothenoyl-L-cysteine <=> Pantetheine 4'-phosphate + CO2 (R03269, EC 4.1.1.36). Catalysed by phosphopantothenoylcysteine decarboxylase: Ppcdc (139690318).
4. Pantetheine 4'-phosphate => Dephospho-CoA. ATP + Pantetheine 4'-phosphate <=> Diphosphate + Dephospho-CoA (R03035, EC 2.7.7.3). Catalysed by phosphopantetheine adenylyltransferase / dephospho-CoA kinase: Ppat-Dpck (139690062).
5. Dephospho-CoA => CoA. ATP + Dephospho-CoA <=> ADP + CoA (R00130, EC 2.7.1.24). Catalysed by phosphopantetheine adenylyltransferase / dephospho-CoA kinase: Ppat-Dpck.

[Molybdenum cofactor biosynthesis, GTP => molybdenum cofactor (module M00880, complete in this genome)]
1. GTP => (8S)-3',8-Cyclo-7,8-dihydroguanosine 5'-triphosphate. GTP + S-Adenosyl-L-methionine + Reduced acceptor <=> (8S)-3',8-Cyclo-7,8-dihydroguanosine 5'-triphosphate + 5'-Deoxyadenosine + L-Methionine + Acceptor (R09394, EC 4.1.99.22). Catalysed by GTP 3',8-cyclase / cyclic pyranopterin monophosphate synthase: Mocs1 (139700084).
2. (8S)-3',8-Cyclo-7,8-dihydroguanosine 5'-triphosphate => Precursor Z. (8S)-3',8-Cyclo-7,8-dihydroguanosine 5'-triphosphate + H2O <=> Precursor Z + Diphosphate (R11372, EC 4.6.1.17). Catalysed by GTP 3',8-cyclase / cyclic pyranopterin monophosphate synthase: Mocs1.
3. Precursor Z => Molybdopterin. Precursor Z + 2 Thiocarboxy-[sulfur-carrier protein] <=> Molybdopterin + 2 Sulfur-carrier protein (R09395, EC 2.8.1.12). Catalysed by molybdopterin synthase catalytic subunit: 139692907.
4. Molybdopterin => Adenylated molybdopterin. ATP + Molybdopterin <=> Diphosphate + Adenylated molybdopterin (R09726, EC 2.7.7.75). Catalysed by gephyrin: cin (139687612).
5. Adenylated molybdopterin => Molybdoenzyme molybdenum cofactor. Adenylated molybdopterin + Molybdate <=> Molybdoenzyme molybdenum cofactor + AMP + H2O (R09735, EC 2.10.1.1). Catalysed by gephyrin: cin.

[Adenine ribonucleotide biosynthesis, IMP => ADP,ATP (module M00049, complete in this genome)]
1. IMP => N6-(1,2-Dicarboxyethyl)-AMP. GTP + IMP + L-Aspartate <=> GDP + Orthophosphate + N6-(1,2-Dicarboxyethyl)-AMP (R01135, EC 6.3.4.4). Catalysed by adenylosuccinate synthase: Adss (139698718).
2. N6-(1,2-Dicarboxyethyl)-AMP => AMP. N6-(1,2-Dicarboxyethyl)-AMP <=> Fumarate + AMP (R01083, EC 4.3.2.2). Catalysed by adenylosuccinate lyase: Adsl (139690717).
3. AMP => ADP. ATP + AMP <=> 2 ADP (R00127, EC 2.7.4.3). Catalysed by adenylate kinase: Ak2 (139688060), Ak1 (139696000); adenylate kinase: Ak6 (139694725).
4. ADP => ATP. ATP + NDP <=> ADP + Nucleoside triphosphate (R00331, EC 2.7.4.6). Catalysed by nucleoside-diphosphate kinase: nmdyn-D7, awd, nmdyn-D6.

[Lipoic acid biosynthesis, animals and bacteria, octanoyl-ACP => dihydrolipoyl-H => dihydrolipoyl-E2 (module M00883, complete in this genome)]
1. Octanoyl-[acp] => [Glycine cleavage system H]-N6-octanoyl-L-lysine. Octanoyl-[acp] + Glycine cleavage system H <=> [Glycine cleavage system H]-N6-octanoyl-L-lysine + Acyl-carrier protein (R12428, EC 2.3.1.181). Catalysed by lipoyl(octanoyl) transferase 2: Lipt2 (139690567).
2. [Glycine cleavage system H]-N6-octanoyl-L-lysine => Dihydrolipoylprotein. [Glycine cleavage system H]-N6-octanoyl-L-lysine + [Fe-S] cluster scaffold protein carrying a [4Fe-4S]2+ cluster + 2 S-Adenosyl-L-methionine + 2 Reduced [2Fe-2S] ferredoxin + 8 H+ <=> Dihydrolipoylprotein + [Fe-S] cluster scaffold protein + 2 Hydrogen sulfide + 4 Fe2+ + 2 L-Methionine + 2 5'-Deoxyadenosine + 2 Oxidized [2Fe-2S] ferredoxin (R12424, EC 2.8.1.8). Catalysed by lipoyl synthase: Las (139697710).
3. Dihydrolipoylprotein => Enzyme N6-(dihydrolipoyl)lysine. Dihydrolipoylprotein + Lipoyl-carrier protein E2 <=> Glycine cleavage system H + Enzyme N6-(dihydrolipoyl)lysine (R12432, EC 2.3.1.204). Catalysed by lipoyltransferase 1: Lipt1 (139687665).

[Glutathione biosynthesis, glutamate => glutathione (module M00118, complete in this genome)]
1. L-Glutamate => gamma-L-Glutamyl-L-cysteine. ATP + L-Glutamate + L-Cysteine <=> ADP + Orthophosphate + gamma-L-Glutamyl-L-cysteine (R00894, EC 6.3.2.2). Catalysed by glutamate---cysteine ligase catalytic subunit: Gclc (139689306); glutamate---cysteine ligase regulatory subunit: 139689399, 139697233, 139697236.
2. gamma-L-Glutamyl-L-cysteine => Glutathione. ATP + gamma-L-Glutamyl-L-cysteine + Glycine <=> ADP + Orthophosphate + Glutathione (R00497, EC 6.3.2.3). Catalysed by glutathione synthase: 139694008.

[Ascorbate biosynthesis, animals, glucose-1P => ascorbate (module M00129, partly present)]
1. D-Glucose 1-phosphate => UDP-glucose. UTP + D-Glucose 1-phosphate <=> Diphosphate + UDP-glucose (R00289, EC 2.7.7.9). Catalysed by UTP--glucose-1-phosphate uridylyltransferase: UGP (139690620).
2. UDP-glucose => UDP-glucuronate. UDP-glucose + H2O + 2 NAD+ <=> UDP-glucuronate + 2 NADH + 2 H+ (R00286, EC 1.1.1.22). Catalysed by UDPglucose 6-dehydrogenase: 139690149, 139690409.
3. UDP-glucuronate => beta-D-Glucuronoside. UDP-glucuronate + ROH <=> UDP + beta-D-Glucuronoside (R01383, EC 2.4.1.17). Catalysed by glucuronosyltransferase: 139687637, 139693465, 139693801, 139694290, 139698936, 139700070.
4. beta-D-Glucuronoside => D-Glucuronate. H2O + beta-D-Glucuronoside <=> D-Glucuronate + Alcohol (R01478, EC 3.2.1.31). Catalysed by beta-glucuronidase: 139690240, 139692208.
5. D-Glucuronate => L-Gulonate. L-Gulonate + NADP+ <=> D-Glucuronate + NADPH + H+ (R01481, EC 1.1.1.2). Catalysed by alcohol dehydrogenase (NADP+): 139698658, 139699113, 139700740.
6. L-Gulonate => L-Gulono-1,4-lactone. L-Gulono-1,4-lactone + H2O <=> L-Gulonate (R02933, EC 3.1.1.17). Catalysed by gluconolactonase: 139690551, 139700020.
7. L-Gulono-1,4-lactone => Ascorbate. Reaction R03184 then R00647 or R10053. No gene is listed for this step.

[Heme biosynthesis, bacteria, glutamyl-tRNA => coproporphyrin III => heme (module M00926, partly present)]
1. L-Glutamyl-tRNA(Glu) => (S)-4-Amino-5-oxopentanoate. Reaction R04109. No gene is listed for this step.
2. (S)-4-Amino-5-oxopentanoate => 5-Aminolevulinate. Reaction R02272. No gene is listed for this step.
3. 5-Aminolevulinate => Porphobilinogen. Reaction R00036 (Pbgs), as in step 2 of module M00868.
4. Porphobilinogen => Hydroxymethylbilane. Reaction R00084 (Hmbs), as in step 3 of module M00868.
5. Hydroxymethylbilane => Uroporphyrinogen III. Reaction R03165 (139688034), as in step 4 of module M00868.
6. Uroporphyrinogen III => Coproporphyrinogen III. Reaction R03197 (Urod), as in step 5 of module M00868.
7. Coproporphyrinogen III => Coproporphyrin III. Coproporphyrinogen III + 3 Oxygen <=> Coproporphyrin III + 3 Hydrogen peroxide (R04178, EC 1.3.3.15). Catalysed by protoporphyrinogen/coproporphyrinogen III oxidase: Ppox.
8. Coproporphyrin III => Fe-coproporphyrin III. Fe-coproporphyrin III + 2 H+ <=> Coproporphyrin III + Fe2+ (R11329, EC 4.99.1.9). Catalysed by protoporphyrin/coproporphyrin ferrochelatase: FeCH.
9. Fe-coproporphyrin III => Heme. Reaction R11522. No gene is listed for this step.

[NAD biosynthesis, tryptophan => quinolinate => NAD (module M00912, partly present)]
1. L-Tryptophan => L-Formylkynurenine. L-Tryptophan + Oxygen <=> L-Formylkynurenine (R00678, EC 1.13.11.11). Catalysed by tryptophan 2,3-dioxygenase: v (139697813).
2. L-Formylkynurenine => L-Kynurenine. L-Formylkynurenine + H2O <=> Formate + L-Kynurenine (R01959, EC 3.5.1.9). Catalysed by arylformamidase: KFase (139689701).
3. L-Kynurenine => 3-Hydroxy-L-kynurenine. L-Kynurenine + Oxygen + NADPH + H+ <=> 3-Hydroxy-L-kynurenine + NADP+ + H2O (R01960, EC 1.14.13.9). Catalysed by kynurenine 3-monooxygenase: cn (139685641).
4. 3-Hydroxy-L-kynurenine => 3-Hydroxyanthranilate. 3-Hydroxy-L-kynurenine + H2O <=> 3-Hydroxyanthranilate + L-Alanine (R02668, EC 3.7.1.3). Catalysed by kynureninase: 139698299.
5. 3-Hydroxyanthranilate => 2-Amino-3-carboxymuconate semialdehyde. Reaction R02665. No gene is listed for this step.
6. 2-Amino-3-carboxymuconate semialdehyde => Quinolinate. Quinolinate + H2O <=> 2-Amino-3-carboxymuconate semialdehyde (R04293). Non-enzymatic.
7. Quinolinate => Nicotinate D-ribonucleotide. Reaction R03348. No gene is listed for this step.
8. Nicotinate D-ribonucleotide => Deamino-NAD+. ATP + Nicotinate D-ribonucleotide <=> Diphosphate + Deamino-NAD+ (R03005, EC 2.7.7.1, 2.7.7.18). Catalysed by nicotinamide mononucleotide adenylyltransferase: Nmnat (139688253).
9. Deamino-NAD+ => NAD+. ATP + Deamino-NAD+ + L-Glutamine + H2O <=> AMP + Diphosphate + NAD+ + L-Glutamate (R00257, EC 6.3.5.1). Catalysed by NAD+ synthase (glutamine-hydrolysing): Nadsyn (139691347).

[Lipoic acid biosynthesis, plants and bacteria, octanoyl-ACP => dihydrolipoyl-E2/H (module M00881, partly present)]
1. Octanoyl-[acp] => [Lipoyl-carrier protein E2]-N6-octanoyl-L-lysine. Octanoyl-[acp] + Lipoyl-carrier protein E2 <=> [Lipoyl-carrier protein E2]-N6-octanoyl-L-lysine + Acyl-carrier protein (R12427, EC 2.3.1.181). Catalysed by lipoyltransferase 1: Lipt1.
2. [Lipoyl-carrier protein E2]-N6-octanoyl-L-lysine => Enzyme N6-(dihydrolipoyl)lysine. [Lipoyl-carrier protein E2]-N6-octanoyl-L-lysine + [Fe-S] cluster scaffold protein carrying a [4Fe-4S]2+ cluster + 2 S-Adenosyl-L-methionine + 2 Reduced [2Fe-2S] ferredoxin + 8 H+ <=> Enzyme N6-(dihydrolipoyl)lysine + [Fe-S] cluster scaffold protein + 2 Hydrogen sulfide + 4 Fe2+ + 2 L-Methionine + 2 5'-Deoxyadenosine + 2 Oxidized [2Fe-2S] ferredoxin (R12423, EC 2.8.1.8). Catalysed by lipoyl synthase: Las.
3. From the substrate of step 1: Octanoyl-[acp] => [Glycine cleavage system H]-N6-octanoyl-L-lysine. Reaction R12428 (Lipt2), as in step 1 of module M00883.
4. [Glycine cleavage system H]-N6-octanoyl-L-lysine => Dihydrolipoylprotein. Reaction R12424 (Las), as in step 2 of module M00883.

[Further reactions]
L-Glutamate => L-Glutamyl-tRNA(Glu). tRNA(Glu) + L-Glutamate + ATP <=> L-Glutamyl-tRNA(Glu) + Diphosphate + AMP (R05578, EC 6.1.1.17). Catalysed by glutamyl-tRNA synthetase: GluRS-m (139687142); bifunctional glutamyl/prolyl-tRNA synthetase: GluProRS (139694933).
Malonyl-[acp] methyl ester => 3-Ketoglutaryl-[acp] methyl ester. Malonyl-[acp] methyl ester + Malonyl-[acyl-carrier protein] <=> 3-Ketoglutaryl-[acp] methyl ester + CO2 + Acyl-carrier protein (R10115, EC 2.3.1.179). Catalysed by 3-oxoacyl-[acyl-carrier-protein] synthase II: 139687467.
Glutaryl-[acp] methyl ester => 3-Ketopimeloyl-[acp] methyl ester. Glutaryl-[acp] methyl ester + Malonyl-[acyl-carrier protein] <=> 3-Ketopimeloyl-[acp] methyl ester + CO2 + Acyl-carrier protein (R10119, EC 2.3.1.179). Catalysed by 3-oxoacyl-[acyl-carrier-protein] synthase II: 139687467.
Riboflavin => FMN. ATP + Riboflavin <=> ADP + FMN (R00549, EC 2.7.1.26). Catalysed by riboflavin kinase: Rfk (139696343).
FMN => FAD. ATP + FMN <=> Diphosphate + FAD (R00161, EC 2.7.7.2). Catalysed by FAD synthetase: 139690826.
D-Fructose 6-phosphate => D-Mannose 6-phosphate. D-Mannose 6-phosphate <=> D-Fructose 6-phosphate (R00772, EC 5.3.1.8). Catalysed by mannose-6-phosphate isomerase: Mpi (139688051).
D-Mannose 6-phosphate <=> D-Mannose 1-phosphate (R01818, EC 5.4.2.8). Catalysed by phosphomannomutase: Pmm2 (139690669).
D-Mannose 1-phosphate => GDP-mannose. GTP + D-Mannose 1-phosphate <=> Diphosphate + GDP-mannose (R00885, EC 2.7.7.13). Catalysed by mannose-1-phosphate guanylyltransferase: Gmppa (139693510), Gmppb (139697382).
Dihydropteroate => Dihydrofolate. ATP + Dihydropteroate + L-Glutamate <=> ADP + Orthophosphate + Dihydrofolate (R02237, EC 6.3.2.17). Catalysed by folylpolyglutamate synthase: 139697435.
Dihydrofolate <=> Tetrahydrofolate. Tetrahydrofolate + NAD+ <=> Dihydrofolate + NADH + H+ (R00936, EC 1.5.1.3). Catalysed by dihydrofolate reductase: Dhfr (139701022).
Dihydrofolate <=> Tetrahydrofolate. Tetrahydrofolate + NADP+ <=> Dihydrofolate + NADPH + H+ (R00939, EC 1.5.1.3). Catalysed by dihydrofolate reductase: Dhfr.
2-Oxo-3-hydroxy-4-phosphobutanoate <=> O-Phospho-4-hydroxy-L-threonine. O-Phospho-4-hydroxy-L-threonine + 2-Oxoglutarate <=> 2-Oxo-3-hydroxy-4-phosphobutanoate + L-Glutamate (R05085, EC 2.6.1.52). Catalysed by phosphoserine aminotransferase: 139690521.
Pyridoxine phosphate => Pyridoxal phosphate. Pyridoxine phosphate + Oxygen <=> Hydrogen peroxide + Pyridoxal phosphate (R00278, EC 1.4.3.5). Catalysed by pyridoxamine 5'-phosphate oxidase: 139691827, 139695070.
Thiamin monophosphate => Thiamine. Thiamin monophosphate + H2O <=> Thiamine + Orthophosphate (R02135, EC 3.1.3.1). Catalysed by alkaline phosphatase: 139686110, 139689945, 139691367, 139691825, 139692065, 139692332, 139692459, 139692462, 139692505, 139698339.
Thiamine => Thiamin diphosphate. ATP + Thiamine <=> AMP + Thiamin diphosphate (R00619, EC 2.7.6.2). Catalysed by thiamine pyrophosphokinase: 139690517.
L-Glutamine => Carbamoyl phosphate. 2 ATP + L-Glutamine + HCO3- + H2O <=> 2 ADP + Orthophosphate + L-Glutamate + Carbamoyl phosphate (R00575, EC 6.3.5.5). Catalysed by carbamoyl-phosphate synthase / aspartate carbamoyltransferase / dihydroorotase: r (139695522).
Carbamoyl phosphate => N-Carbamoyl-L-aspartate. Carbamoyl phosphate + L-Aspartate <=> Orthophosphate + N-Carbamoyl-L-aspartate (R01397, EC 2.1.3.2). Catalysed by carbamoyl-phosphate synthase / aspartate carbamoyltransferase / dihydroorotase: r.
N-Carbamoyl-L-aspartate => (S)-Dihydroorotate. (S)-Dihydroorotate + H2O <=> N-Carbamoyl-L-aspartate (R01993, EC 3.5.2.3). Catalysed by carbamoyl-phosphate synthase / aspartate carbamoyltransferase / dihydroorotase: r.
Orotate + 5-Phospho-alpha-D-ribose 1-diphosphate => Orotidine 5'-phosphate. Orotidine 5'-phosphate + Diphosphate <=> Orotate + 5-Phospho-alpha-D-ribose 1-diphosphate (R01870, EC 2.4.2.10). Catalysed by uridine monophosphate synthetase: r-l (139690091).
Orotidine 5'-phosphate => UMP. Orotidine 5'-phosphate <=> UMP + CO2 (R00965, EC 4.1.1.23). Catalysed by uridine monophosphate synthetase: r-l.
L-Valine <=> 3-Methyl-2-oxobutanoic acid. L-Valine + 2-Oxoglutarate <=> 3-Methyl-2-oxobutanoic acid + L-Glutamate (R01214, EC 2.6.1.42). Catalysed by branched-chain amino acid aminotransferase: Bcat (139698164).
3-Aminopropanal => beta-Alanine. 3-Aminopropanal + NAD+ + H2O <=> beta-Alanine + NADH + H+ (R00904, EC 1.2.1.3). Catalysed by aldehyde dehydrogenase (NAD+): 139688547, Aldh (139695028), 139700783, 139700902.
7,8-Dihydroneopterin 3'-triphosphate => 7,8-Dihydroneopterin. 7,8-Dihydroneopterin 3'-triphosphate + 3 H2O <=> 7,8-Dihydroneopterin + 3 Orthophosphate (R04620, EC 3.1.3.1). Catalysed by alkaline phosphatase: 139686110, 139689945, 139691367, 139691825, 139692065, 139692332, 139692459, 139692462, 139692505, 139698339.
Phylloquinol => Vitamin K1 epoxide. Gla protein + Vitamin K1 epoxide + H2O <=> Gla protein precursor + Phylloquinol + CO2 + Oxygen (R05144, EC 4.1.1.90). Catalysed by vitamin K-dependent gamma-carboxylase: GC (139700668).
Vitamin K1 epoxide => Phylloquinone. Phylloquinone + Oxidized dithiothreitol + H2O <=> Vitamin K1 epoxide + Dithiothreitol (R03511, EC 1.17.4.4). Catalysed by vitamin-K-epoxide reductase (warfarin-sensitive): Vkor (139690279).
Heme => Heme O. Heme + H2O + trans,trans-Farnesyl diphosphate <=> Heme O + Diphosphate (R07411, EC 2.5.1.141). Catalysed by heme o synthase: Cox10 (139687827).
Heme O => Heme A. Heme O + H2O + 2 Acceptor <=> Heme A + 2 Reduced acceptor (R07412, EC 1.17.99.9). Catalysed by heme a synthase: 139694424.
GTP => 7,8-Dihydroneopterin 3'-triphosphate. GTP + H2O <=> 7,8-Dihydroneopterin 3'-triphosphate + Formate (R00424, EC 3.5.4.16). Catalysed by GTP cyclohydrolase IA: 139695153, 139695254.
7,8-Dihydroneopterin 3'-triphosphate => 6-Pyruvoyltetrahydropterin. 7,8-Dihydroneopterin 3'-triphosphate <=> 6-Pyruvoyltetrahydropterin + Triphosphate (R04286, EC 4.2.3.12). Catalysed by 6-pyruvoyltetrahydropterin/6-carboxytetrahydropterin synthase: pr (139692817).
6-Pyruvoyltetrahydropterin => Tetrahydrobiopterin. Tetrahydrobiopterin + 2 NADP+ <=> 6-Pyruvoyltetrahydropterin + 2 NADPH + 2 H+ (R08208, EC 1.1.1.153). Catalysed by sepiapterin reductase: 139695719.
Menaquinol => 2,3-Epoxymenaquinone. 2,3-Epoxymenaquinone + Gla protein + H2O <=> Menaquinol + Gla protein precursor + CO2 + Oxygen (R09991, EC 4.1.1.90). Catalysed by vitamin K-dependent gamma-carboxylase: GC.
2,3-Epoxymenaquinone => Menaquinone. 2,3-Epoxymenaquinone + Dithiothreitol <=> Menaquinone + Oxidized dithiothreitol + H2O (R09992, EC 1.17.4.4). Catalysed by vitamin-K-epoxide reductase (warfarin-sensitive): Vkor.
NAD+ => NADP+. ATP + NAD+ <=> ADP + NADP+ (R00104, EC 2.7.1.23). Catalysed by NAD+ kinase: 139685644, Nadk2 (139693982).
Dihydrofolate <=> Folate. Dihydrofolate + NAD+ <=> Folate + NADH + H+ (R02235, EC 1.5.1.3). Catalysed by dihydrofolate reductase: Dhfr.
Folate => Tetrahydrofolate. Tetrahydrofolate + 2 NAD+ <=> Folate + 2 NADH + 2 H+ (R00937, EC 1.5.1.3). Catalysed by dihydrofolate reductase: Dhfr.
Tetrahydrofolate <=> THF-L-glutamate. ATP + Tetrahydrofolate + L-Glutamate <=> ADP + Orthophosphate + THF-L-glutamate (R00942, EC 6.3.2.17). Catalysed by folylpolyglutamate synthase: 139697435.
Folate => Tetrahydrofolate. Tetrahydrofolate + 2 NADP+ <=> Folate + 2 NADPH + 2 H+ (R00940, EC 1.5.1.3). Catalysed by dihydrofolate reductase: Dhfr.
Dihydrofolate <=> Folate. Dihydrofolate + NADP+ <=> Folate + NADPH + H+ (R02236, EC 1.5.1.3). Catalysed by dihydrofolate reductase: Dhfr.
Enzyme N6-(dihydrolipoyl)lysine <=> Enzyme N6-(lipoyl)lysine. Enzyme N6-(dihydrolipoyl)lysine + NAD+ <=> Enzyme N6-(lipoyl)lysine + NADH + H+ (R07618, EC 1.8.1.4). Catalysed by dihydrolipoyl dehydrogenase: 139690165.
beta-Carotene => Retinal. beta-Carotene + Oxygen <=> 2 Retinal (R00032, EC 1.13.11.63). Catalysed by beta-carotene 15,15'-dioxygenase: 139687033.
Pyridoxal <=> Pyridoxal phosphate. Pyridoxal phosphate + H2O <=> Pyridoxal + Orthophosphate (R00173, EC 3.1.3.74). Catalysed by pyridoxal phosphate phosphatase PHOSPHO2: 139693300.
Pyridoxal <=> Pyridoxal phosphate. ATP + Pyridoxal <=> ADP + Pyridoxal phosphate (R00174, EC 2.7.1.35). Catalysed by pyridoxine kinase: Pdxk (139689869).
L-Methionine => S-Adenosyl-L-methionine. Orthophosphate + Diphosphate + S-Adenosyl-L-methionine <=> ATP + L-Methionine + H2O (R00177, EC 2.5.1.6). Catalysed by S-adenosylmethionine synthetase: Sam-S (139686810), Ufm1 (139698083).
Nicotinate => Nicotinate D-ribonucleotide. Nicotinate D-ribonucleotide + Diphosphate + ADP + Orthophosphate <=> Nicotinate + 5-Phospho-alpha-D-ribose 1-diphosphate + ATP + H2O + H+ (R01724, EC 6.3.4.21). Catalysed by nicotinate phosphoribosyltransferase: Naprt (139688408).
Pyridoxine <=> Pyridoxine phosphate. ATP + Pyridoxine <=> ADP + Pyridoxine phosphate (R01909, EC 2.7.1.35). Catalysed by pyridoxine kinase: Pdxk.
Pyridoxine <=> Pyridoxine phosphate. Pyridoxine + Orthophosphate <=> Pyridoxine phosphate + H2O (R01911, EC 3.1.3.74). Catalysed by pyridoxal phosphate phosphatase PHOSPHO2: 139693300.
Retinol <=> Retinal. Retinol + NAD+ <=> Retinal + NADH + H+ (R02124, EC 1.1.1.105). Catalysed by all-trans-retinol dehydrogenase (NAD+): 139687987, 139688375, 139689450, 139696263.
3-(4-Hydroxyphenyl)pyruvate => Homogentisate. 3-(4-Hydroxyphenyl)pyruvate + Oxygen <=> Homogentisate + CO2 (R02521, EC 1.13.11.27). Catalysed by 4-hydroxyphenylpyruvate dioxygenase: Hpd (139691784).
L-Cysteine => [Enzyme]-S-sulfanylcysteine. [Enzyme]-cysteine + L-Cysteine <=> [Enzyme]-S-sulfanylcysteine + L-Alanine (R07460, EC 2.8.1.7). Catalysed by cysteine desulfurase: Nfs1 (139700509).
Retinol <=> Retinal. Retinol + NADP+ <=> Retinal + NADPH + H+ (R08379, EC 1.1.1.300). Catalysed by retinol dehydrogenase 12: 139695046, 139698915, 139698986.
7,8-Dihydrobiopterin => Tetrahydrobiopterin. Tetrahydrobiopterin + NADP+ <=> 7,8-Dihydrobiopterin + NADPH + H+ (R11765, EC 1.5.1.3). Catalysed by dihydrofolate reductase: Dhfr.
THF-polyglutamate <=> THF-polyglutamate. ATP + THF-polyglutamate(n) + L-Glutamate <=> ADP + Orthophosphate + THF-polyglutamate(n+1) (R04241, EC 6.3.2.17). Catalysed by folylpolyglutamate synthase: 139697435.
THF-polyglutamate => Tetrahydrofolate. THF-polyglutamate + (n-1) H2O <=> Tetrahydrofolate + (n-1) L-Glutamate (R04242, EC 3.4.19.9). Catalysed by gamma-glutamyl hydrolase: 139692260.

[Modules complete in this genome]
Ubiquinone biosynthesis, eukaryotes, 4-hydroxybenzoate + polyprenyl-PP => ubiquinone (M00128)
Adenine ribonucleotide biosynthesis, IMP => ADP,ATP (M00049)
Pyrimidine ribonucleotide biosynthesis, UMP => UDP/UTP,CDP/CTP (M00052)
C1-unit interconversion, eukaryotes (M00141)
Glutathione biosynthesis, glutamate => glutathione (M00118)
Coenzyme A biosynthesis, pantothenate => CoA (M00120)
Heme biosynthesis, animals and fungi, glycine => heme (M00868)
Tetrahydrobiopterin biosynthesis, GTP => BH4 (M00842)
Lipoic acid biosynthesis, eukaryotes, octanoyl-ACP => dihydrolipoyl-H (M00882)
Lipoic acid biosynthesis, animals and bacteria, octanoyl-ACP => dihydrolipoyl-H => dihydrolipoyl-E2 (M00883)
Molybdenum cofactor biosynthesis, GTP => molybdenum cofactor (M00880)
